Cardiolipin Biosynthesis CL(i-15:0/i-17:0/i-20:0/a-21:0) (PW550185)

Organism: Mus musculus
Category: Metabolic
Propagated by homology from PW478247

Description
Cardiolipin (CL) is an important component of the inner mitochondrial membrane where it constitutes about 20% of the total lipid composition. It is essential for the optimal function of numerous enzymes that are involved in mitochondrial energy metabolism (Wikipedia). Cardiolipin biosynthesis occurs mainly in the mitochondria, but there also exists an alternative synthesis route for CDP-diacylglycerol that takes place in the endoplasmic reticulum. This second route may supplement this pathway. All membrane-localized enzymes are coloured dark green in the image. First, dihydroxyacetone phosphate (or glycerone phosphate) from glycolysis is used by the cytosolic enzyme glycerol-3-phosphate dehydrogenase [NAD(+)] to synthesize sn-glycerol 3-phosphate. Second, the mitochondrial outer membrane enzyme glycerol-3-phosphate acyltransferase esterifies an acyl-group to the sn-1 position of sn-glycerol 3-phosphate to form 1-acyl-sn-glycerol 3-phosphate (lysophosphatidic acid or LPA). Third, the enzyme 1-acyl-sn-glycerol-3-phosphate acyltransferase converts LPA into phosphatidic acid (PA or 1,2-diacyl-sn-glycerol 3-phosphate) by esterifying an acyl-group to the sn-2 position of the glycerol backbone. PA is then transferred to the inner mitochondrial membrane to continue cardiolipin synthesis. Fourth, magnesium-dependent phosphatidate cytidylyltransferase catalyzes the conversion of PA into CDP-diacylglycerol. Fifth, CDP-diacylglycerol--glycerol-3-phosphate 3-phosphatidyltransferase synthesizes phosphatidylglycerophosphate (PGP). Sixth, phosphatidylglycerophosphatase and protein-tyrosine phosphatase dephosphorylates PGP to form phosphatidylglycerol (PG). Last, cardiolipin synthase catalyzes the synthesis of cardiolipin by transferring a phosphatidyl group from a second CDP-diacylglycerol to PG. It requires a divalent metal cation cofactor.

Reactions among these elements
1. Dihydroxyacetone phosphate + NADH => Glycerol 3-phosphate + NAD; enzyme: Glycerol-3-phosphate dehydrogenase [NAD(+)], cytoplasmic (Gpd1)
2. Isopentadecanoyl-CoA + Glycerol 3-phosphate => Coenzyme A + LysoPA(i-15:0/0:0); enzyme: Glycerol-3-phosphate acyltransferase

Proteins
Glycerol-3-phosphate dehydrogenase [NAD(+)], cytoplasmic (Gpd1, P13707); Glycerol-3-phosphate dehydrogenase [NAD(+)], cytoplasmic (Gpd1, Q5DTS5); 1-Acyl-sn-glycerol-3-phosphate acyltransferase epsilon (Agpat5, Q9D1E8); 1-acyl-sn-glycerol-3-phosphate acyltransferase epsilon (Agpat5, Q8CGN6); Phosphatidate cytidylyltransferase 2 (Cds2, Q99L43); Phosphatidate cytidylyltransferase 2 (Cds2, Q6NSU1); CDP-diacylglycerol--glycerol-3-phosphate 3-phosphatidyltransferase, mitochondrial (Pgs1, Q8BHF7); CDP-diacylglycerol--glycerol-3-phosphate 3-phosphatidyltransferase, mitochondrial (Pgs1, Q8R4R7); Phosphatidylglycerophosphatase and protein-tyrosine phosphatase 1 (Ptpmt1, Q66GT5); Phosphatidylglycerophosphatase and protein-tyrosine phosphatase 1 (Ptpmt1, Q9D622); Glycerol-3-phosphate acyltransferase; Cardiolipin synthase

Genes in the diagram
Gpam, Crls1

Metabolites
CDP-DG(i-15:0/i-17:0); CDP-DG(i-20:0/a-21:0); Coenzyme A; Cytidine monophosphate; Cytidine triphosphate; Dihydroxyacetone phosphate; Glycerol 3-phosphate; Hydrogen Ion; Isoheptadecanoyl-CoA; Isopentadecanoyl-CoA; LysoPA(i-15:0/0:0); NAD; NADH; PA(i-15:0/i-17:0); PG(16:0/16:0); Phosphate; Pyrophosphate; Water